One subsystem of AGORA2 Campylobacter jejuni subsp jejuni LMG 23210, a genome-scale metabolic model of Campylobacter jejuni subsp jejuni LMG 23210, version 2.01: 4 reactions and 3 genes.

reaction | equation | compartment | EC | gene rule | PMID
biuret amidohydrolase | Biuret + H2O ⇌ Allophanate + Ammonium | cytosol | - | WP_002851936.1 or CJE95_RS05130 | -
Biuret amidohydrolase | Biuret + H2O + H+ ⇌ CO2 + Ammonium + Urea | cytosol | - | CJE95_RS05130 or WP_002851936.1 | -
4-(Ethylamino)-2-hydroxy-6-(isopropylamino)-1,3,5-triazine ethylaminohydrolase | H2O + H+ + Hydroxyatrazine ⇌ Ethylamine + N-Isopropylammelide | cytosol | - | WP_002901993.1 | -
4-(Ethylamino)-2-hydroxy-6-(isopropylamino)-1,3,5-triazine ethylaminohydrolase | 2-Chloro-4-hydroxy-6-amino-1,3,5-triazine + H2O ⇌ Hydrochloric Acid + Ammelide | cytosol | - | WP_002901993.1 | -

Genes: WP_002851936.1, CJE95_RS05130, WP_002901993.1

Subsystem: Atrazine degradation